A KEGG organism pathway
Organism: Belliella baltica (Prokaryotes > Bacteria > Bacteroidota > Belliella) (part 1 of 7)
Projected from a reference pathway through KEGG orthologs, so not all of it need apply to this organism.

Reaction sequence 1:
1) Acetyl-[acyl-carrier protein] + Malonyl-[acyl-carrier protein] <=> Acetoacetyl-[acp]. Acetyl-[acyl-carrier protein] + Malonyl-[acyl-carrier protein] <=> Acetoacetyl-[acp] + CO2 + Acyl-carrier protein (R04355, EC 2.3.1.179). Catalysed by 3-oxoacyl-[acyl-carrier-protein] synthase II: Belba_3385.
2) Acetoacetyl-[acp] <=> (3R)-3-Hydroxybutanoyl-[acyl-carrier protein]. (3R)-3-Hydroxybutanoyl-[acyl-carrier protein] + NADP+ <=> Acetoacetyl-[acp] + NADPH + H+ (R04533, EC 1.1.1.100). Catalysed by 3-oxoacyl-[acyl-carrier protein] reductase: Belba_1841.
3) (3R)-3-Hydroxybutanoyl-[acyl-carrier protein] <=> But-2-enoyl-[acyl-carrier protein]. (3R)-3-Hydroxybutanoyl-[acyl-carrier protein] <=> But-2-enoyl-[acyl-carrier protein] + H2O (R04428, EC 4.2.1.59). Catalysed by UDP-3-O-[3-hydroxymyristoyl] N-acetylglucosamine deacetylase / 3-hydroxyacyl-[acyl-carrier-protein] dehydratase: Belba_3718.
4) But-2-enoyl-[acyl-carrier protein] <=> Butyryl-[acp]. Butyryl-[acp] + NAD+ <=> But-2-enoyl-[acyl-carrier protein] + NADH + H+ (R04429, EC 1.3.1.9). Catalysed by enoyl-[acyl-carrier protein] reductase I: Belba_0404. Alternatively: Butyryl-[acp] + NADP+ <=> But-2-enoyl-[acyl-carrier protein] + NADPH + H+ (R04430, EC 1.3.1.10). Catalysed by enoyl-[acyl-carrier protein] reductase I: Belba_0404.
5) Butyryl-[acp] + Malonyl-[acyl-carrier protein] <=> 3-Oxohexanoyl-[acp]. Butyryl-[acp] + Malonyl-[acyl-carrier protein] <=> 3-Oxohexanoyl-[acp] + CO2 + Acyl-carrier protein (R04952, EC 2.3.1.179). Catalysed by 3-oxoacyl-[acyl-carrier-protein] synthase II: Belba_3385.
6) 3-Oxohexanoyl-[acp] <=> (3R)-3-Hydroxyhexanoyl-[acyl-carrier protein]. (3R)-3-Hydroxyhexanoyl-[acyl-carrier protein] + NADP+ <=> 3-Oxohexanoyl-[acp] + NADPH + H+ (R04953, EC 1.1.1.100). Catalysed by 3-oxoacyl-[acyl-carrier protein] reductase: Belba_1841.
7) (3R)-3-Hydroxyhexanoyl-[acyl-carrier protein] <=> trans-Hex-2-enoyl-[acp]. (3R)-3-Hydroxyhexanoyl-[acyl-carrier protein] <=> trans-Hex-2-enoyl-[acp] + H2O (R04954, EC 4.2.1.59). Catalysed by UDP-3-O-[3-hydroxymyristoyl] N-acetylglucosamine deacetylase / 3-hydroxyacyl-[acyl-carrier-protein] dehydratase: Belba_3718.
8) trans-Hex-2-enoyl-[acp] <=> Hexanoyl-[acp]. Hexanoyl-[acp] + NAD+ <=> trans-Hex-2-enoyl-[acp] + NADH + H+ (R04955, EC 1.3.1.9). Catalysed by enoyl-[acyl-carrier protein] reductase I: Belba_0404. Alternatively: Hexanoyl-[acp] + NADP+ <=> trans-Hex-2-enoyl-[acp] + NADPH + H+ (R04956, EC 1.3.1.10). Catalysed by enoyl-[acyl-carrier protein] reductase I: Belba_0404.
9) Hexanoyl-[acp] + Malonyl-[acyl-carrier protein] <=> 3-Oxooctanoyl-[acp]. Hexanoyl-[acp] + Malonyl-[acyl-carrier protein] <=> 3-Oxooctanoyl-[acp] + CO2 + Acyl-carrier protein (R04957, EC 2.3.1.179). Catalysed by 3-oxoacyl-[acyl-carrier-protein] synthase II: Belba_3385.
10) 3-Oxooctanoyl-[acp] <=> (3R)-3-Hydroxyoctanoyl-[acyl-carrier protein]. (3R)-3-Hydroxyoctanoyl-[acyl-carrier protein] + NADP+ <=> 3-Oxooctanoyl-[acp] + NADPH + H+ (R04536, EC 1.1.1.100). Catalysed by 3-oxoacyl-[acyl-carrier protein] reductase: Belba_1841.
11) (3R)-3-Hydroxyoctanoyl-[acyl-carrier protein] <=> trans-Oct-2-enoyl-[acp]. (3R)-3-Hydroxyoctanoyl-[acyl-carrier protein] <=> trans-Oct-2-enoyl-[acp] + H2O (R04537, EC 4.2.1.59). Catalysed by UDP-3-O-[3-hydroxymyristoyl] N-acetylglucosamine deacetylase / 3-hydroxyacyl-[acyl-carrier-protein] dehydratase: Belba_3718.
12) trans-Oct-2-enoyl-[acp] <=> Octanoyl-[acp]. Octanoyl-[acp] + NAD+ <=> trans-Oct-2-enoyl-[acp] + NADH + H+ (R04958, EC 1.3.1.9). Catalysed by enoyl-[acyl-carrier protein] reductase I: Belba_0404. Alternatively: Octanoyl-[acp] + NADP+ <=> trans-Oct-2-enoyl-[acp] + NADPH + H+ (R04959, EC 1.3.1.10). Catalysed by enoyl-[acyl-carrier protein] reductase I: Belba_0404.
13) Octanoyl-[acp] + Malonyl-[acyl-carrier protein] <=> 3-Oxodecanoyl-[acp]. Octanoyl-[acp] + Malonyl-[acyl-carrier protein] <=> 3-Oxodecanoyl-[acp] + CO2 + Acyl-carrier protein (R04960, EC 2.3.1.179). Catalysed by 3-oxoacyl-[acyl-carrier-protein] synthase II: Belba_3385.
14) 3-Oxodecanoyl-[acp] <=> (3R)-3-Hydroxydecanoyl-[acyl-carrier protein]. (3R)-3-Hydroxydecanoyl-[acyl-carrier protein] + NADP+ <=> 3-Oxodecanoyl-[acp] + NADPH (R04534, EC 1.1.1.100). Catalysed by 3-oxoacyl-[acyl-carrier protein] reductase: Belba_1841.
15) (3R)-3-Hydroxydecanoyl-[acyl-carrier protein] <=> trans-Dec-2-enoyl-[acp]. (3R)-3-Hydroxydecanoyl-[acyl-carrier protein] <=> trans-Dec-2-enoyl-[acp] + H2O (R04535, EC 4.2.1.59). Catalysed by UDP-3-O-[3-hydroxymyristoyl] N-acetylglucosamine deacetylase / 3-hydroxyacyl-[acyl-carrier-protein] dehydratase: Belba_3718.
16) trans-Dec-2-enoyl-[acp] <=> Decanoyl-[acp]. Decanoyl-[acp] + NAD+ <=> trans-Dec-2-enoyl-[acp] + NADH + H+ (R04961, EC 1.3.1.9). Catalysed by enoyl-[acyl-carrier protein] reductase I: Belba_0404. Alternatively: Decanoyl-[acp] + NADP+ <=> trans-Dec-2-enoyl-[acp] + NADPH + H+ (R04962, EC 1.3.1.10). Catalysed by enoyl-[acyl-carrier protein] reductase I: Belba_0404.
17) Decanoyl-[acp] + Malonyl-[acyl-carrier protein] <=> 3-Oxododecanoyl-[acp]. Decanoyl-[acp] + Malonyl-[acyl-carrier protein] <=> 3-Oxododecanoyl-[acp] + CO2 + Acyl-carrier protein (R04963, EC 2.3.1.179). Catalysed by 3-oxoacyl-[acyl-carrier-protein] synthase II: Belba_3385.
18) 3-Oxododecanoyl-[acp] <=> (3R)-3-Hydroxydodecanoyl-[acyl-carrier protein]. (3R)-3-Hydroxydodecanoyl-[acyl-carrier protein] + NADP+ <=> 3-Oxododecanoyl-[acp] + NADPH + H+ (R04964, EC 1.1.1.100). Catalysed by 3-oxoacyl-[acyl-carrier protein] reductase: Belba_1841.
19) (3R)-3-Hydroxydodecanoyl-[acyl-carrier protein] <=> trans-Dodec-2-enoyl-[acp]. (3R)-3-Hydroxydodecanoyl-[acyl-carrier protein] <=> trans-Dodec-2-enoyl-[acp] + H2O (R04965, EC 4.2.1.59). Catalysed by UDP-3-O-[3-hydroxymyristoyl] N-acetylglucosamine deacetylase / 3-hydroxyacyl-[acyl-carrier-protein] dehydratase: Belba_3718.
20) trans-Dodec-2-enoyl-[acp] <=> Dodecanoyl-[acyl-carrier protein]. Dodecanoyl-[acyl-carrier protein] + NAD+ <=> trans-Dodec-2-enoyl-[acp] + NADH + H+ (R04724, EC 1.3.1.9). Catalysed by enoyl-[acyl-carrier protein] reductase I: Belba_0404. Alternatively: Dodecanoyl-[acyl-carrier protein] + NADP+ <=> trans-Dodec-2-enoyl-[acp] + NADPH + H+ (R04725, EC 1.3.1.10). Catalysed by enoyl-[acyl-carrier protein] reductase I: Belba_0404.
21) Dodecanoyl-[acyl-carrier protein] + Malonyl-[acyl-carrier protein] <=> 3-Oxotetradecanoyl-[acp]. Dodecanoyl-[acyl-carrier protein] + Malonyl-[acyl-carrier protein] <=> 3-Oxotetradecanoyl-[acp] + CO2 + Acyl-carrier protein (R04726, EC 2.3.1.179). Catalysed by 3-oxoacyl-[acyl-carrier-protein] synthase II: Belba_3385.
22) 3-Oxotetradecanoyl-[acp] <=> (3R)-3-Hydroxytetradecanoyl-[acyl-carrier protein]. (3R)-3-Hydroxytetradecanoyl-[acyl-carrier protein] + NADP+ <=> 3-Oxotetradecanoyl-[acp] + NADPH + H+ (R04566, EC 1.1.1.100). Catalysed by 3-oxoacyl-[acyl-carrier protein] reductase: Belba_1841.
23) (3R)-3-Hydroxytetradecanoyl-[acyl-carrier protein] <=> trans-Tetradec-2-enoyl-[acp]. (3R)-3-Hydroxytetradecanoyl-[acyl-carrier protein] <=> trans-Tetradec-2-enoyl-[acp] + H2O (R04568, EC 4.2.1.59). Catalysed by UDP-3-O-[3-hydroxymyristoyl] N-acetylglucosamine deacetylase / 3-hydroxyacyl-[acyl-carrier-protein] dehydratase: Belba_3718.
24) trans-Tetradec-2-enoyl-[acp] <=> Tetradecanoyl-[acp]. Tetradecanoyl-[acp] + NAD+ <=> trans-Tetradec-2-enoyl-[acp] + NADH + H+ (R04966, EC 1.3.1.9). Catalysed by enoyl-[acyl-carrier protein] reductase I: Belba_0404. Alternatively: Tetradecanoyl-[acp] + NADP+ <=> trans-Tetradec-2-enoyl-[acp] + NADPH + H+ (R04967, EC 1.3.1.10). Catalysed by enoyl-[acyl-carrier protein] reductase I: Belba_0404.
25) Tetradecanoyl-[acp] + Malonyl-[acyl-carrier protein] <=> 3-Oxohexadecanoyl-[acp]. Tetradecanoyl-[acp] + Malonyl-[acyl-carrier protein] <=> 3-Oxohexadecanoyl-[acp] + CO2 + Acyl-carrier protein (R04968, EC 2.3.1.179). Catalysed by 3-oxoacyl-[acyl-carrier-protein] synthase II: Belba_3385.
26) 3-Oxohexadecanoyl-[acp] <=> (3R)-3-Hydroxypalmitoyl-[acyl-carrier protein]. (3R)-3-Hydroxypalmitoyl-[acyl-carrier protein] + NADP+ <=> 3-Oxohexadecanoyl-[acp] + NADPH + H+ (R04543, EC 1.1.1.100). Catalysed by 3-oxoacyl-[acyl-carrier protein] reductase: Belba_1841.
27) (3R)-3-Hydroxypalmitoyl-[acyl-carrier protein] <=> trans-Hexadec-2-enoyl-[acp]. (3R)-3-Hydroxypalmitoyl-[acyl-carrier protein] <=> trans-Hexadec-2-enoyl-[acp] + H2O (R04544, EC 4.2.1.59). Catalysed by UDP-3-O-[3-hydroxymyristoyl] N-acetylglucosamine deacetylase / 3-hydroxyacyl-[acyl-carrier-protein] dehydratase: Belba_3718.
28) trans-Hexadec-2-enoyl-[acp] <=> Hexadecanoyl-[acp]. Hexadecanoyl-[acp] + NAD+ <=> trans-Hexadec-2-enoyl-[acp] + NADH + H+ (R04969, EC 1.3.1.9). Catalysed by enoyl-[acyl-carrier protein] reductase I: Belba_0404. Alternatively: Hexadecanoyl-[acp] + NADP+ <=> trans-Hexadec-2-enoyl-[acp] + NADPH + H+ (R04970, EC 1.3.1.10). Catalysed by enoyl-[acyl-carrier protein] reductase I: Belba_0404.

Reaction sequence 2:
1) Acetyl-CoA + Oxaloacetate <=> Citrate. Citrate + CoA <=> Acetyl-CoA + H2O + Oxaloacetate (R00351, EC 2.3.3.1). Catalysed by citrate synthase: Belba_3492.
2) Citrate <=> Isocitrate. Citrate <=> cis-Aconitate + H2O (R01325, EC 4.2.1.3). Catalysed by aconitate hydratase: Belba_2357, Belba_2406. Then: Isocitrate <=> cis-Aconitate + H2O (R01900, EC 4.2.1.3). Catalysed by aconitate hydratase: Belba_2357, Belba_2406. Alternatively: Citrate <=> Isocitrate (R01324, EC 4.2.1.3). Catalysed by aconitate hydratase: Belba_2357, Belba_2406.
3) Isocitrate <=> 2-Oxoglutarate. Isocitrate + NADP+ <=> Oxalosuccinate + NADPH + H+ (R01899, EC 1.1.1.42). Catalysed by isocitrate dehydrogenase: Belba_0102, Belba_3853. Then: Oxalosuccinate <=> 2-Oxoglutarate + CO2 (R00268, EC 1.1.1.42). Catalysed by isocitrate dehydrogenase: Belba_0102, Belba_3853. Alternatively: Isocitrate + NADP+ <=> 2-Oxoglutarate + CO2 + NADPH + H+ (R00267, EC 1.1.1.42). Catalysed by isocitrate dehydrogenase: Belba_0102, Belba_3853.
4) 2-Oxoglutarate + Enzyme N6-(lipoyl)lysine => [Dihydrolipoyllysine-residue succinyltransferase] S-succinyldihydrolipoyllysine. 2-Oxoglutarate + Thiamin diphosphate <=> 3-Carboxy-1-hydroxypropyl-ThPP + CO2 (R00621, EC 1.2.4.2). Catalysed by 2-oxoglutarate dehydrogenase E1 component: Belba_1340. Then: 3-Carboxy-1-hydroxypropyl-ThPP + Enzyme N6-(lipoyl)lysine <=> [Dihydrolipoyllysine-residue succinyltransferase] S-succinyldihydrolipoyllysine + Thiamin diphosphate (R03316, EC 1.2.4.2). Catalysed by 2-oxoglutarate dehydrogenase E1 component: Belba_1340. Alternatively: 2-Oxoglutarate + Enzyme N6-(lipoyl)lysine <=> [Dihydrolipoyllysine-residue succinyltransferase] S-succinyldihydrolipoyllysine + CO2 (R01700, EC 1.2.4.2). Catalysed by 2-oxoglutarate dehydrogenase E1 component: Belba_1340.
5) [Dihydrolipoyllysine-residue succinyltransferase] S-succinyldihydrolipoyllysine => Succinyl-CoA + Enzyme N6-(dihydrolipoyl)lysine. Succinyl-CoA + Enzyme N6-(dihydrolipoyl)lysine <=> CoA + [Dihydrolipoyllysine-residue succinyltransferase] S-succinyldihydrolipoyllysine (R02570, EC 2.3.1.61). Catalysed by 2-oxoglutarate dehydrogenase E2 component (dihydrolipoamide succinyltransferase): Belba_1341, Belba_3555.
6) Enzyme N6-(dihydrolipoyl)lysine <=> Enzyme N6-(lipoyl)lysine. Enzyme N6-(dihydrolipoyl)lysine + NAD+ <=> Enzyme N6-(lipoyl)lysine + NADH + H+ (R07618, EC 1.8.1.4). Catalysed by dihydrolipoyl dehydrogenase: Belba_1343, Belba_1843.
7) Succinyl-CoA <=> Succinate. ATP + Succinate + CoA <=> ADP + Orthophosphate + Succinyl-CoA (R00405, EC 6.2.1.5). Catalysed by succinyl-CoA synthetase alpha subunit: Belba_0015; succinyl-CoA synthetase beta subunit: Belba_2465.
8) Succinate <=> Fumarate. Quinone + Succinate <=> Hydroquinone + Fumarate (R02164, EC 1.3.5.1). Catalysed by succinate dehydrogenase flavoprotein subunit: Belba_1889; succinate dehydrogenase iron-sulfur subunit: Belba_1890; succinate dehydrogenase cytochrome b subunit: Belba_1888.
9) Fumarate <=> (S)-Malate. (S)-Malate <=> Fumarate + H2O (R01082, EC 4.2.1.2). Catalysed by fumarate hydratase, class II: Belba_0933.
10) (S)-Malate <=> Oxaloacetate. (S)-Malate + NAD+ <=> Oxaloacetate + NADH + H+ (R00342, EC 1.1.1.37). Catalysed by malate dehydrogenase: Belba_0394.

Reaction sequence 3:
1) Pyruvate <=> (S)-2-Acetolactate. (S)-2-Acetolactate + CO2 <=> 2 Pyruvate (R00226, EC 2.2.1.6). Catalysed by acetolactate synthase I/II/III large subunit: Belba_0424, Belba_3520; acetolactate synthase I/III small subunit: Belba_0423.
2) (S)-2-Acetolactate <=> 3-Hydroxy-3-methyl-2-oxobutanoic acid (R05071, EC 1.1.1.86). Catalysed by ketol-acid reductoisomerase: Belba_0422.
3) 3-Hydroxy-3-methyl-2-oxobutanoic acid => (R)-2,3-Dihydroxy-3-methylbutanoate. (R)-2,3-Dihydroxy-3-methylbutanoate + NADP+ <=> 3-Hydroxy-3-methyl-2-oxobutanoic acid + NADPH + H+ (R04440, EC 1.1.1.86). Catalysed by ketol-acid reductoisomerase: Belba_0422.
Alternative to steps 2-3: (S)-2-Acetolactate => (R)-2,3-Dihydroxy-3-methylbutanoate. (R)-2,3-Dihydroxy-3-methylbutanoate + NADP+ <=> (S)-2-Acetolactate + NADPH + H+ (R04439, EC 1.1.1.86). Catalysed by ketol-acid reductoisomerase: Belba_0422.
4) (R)-2,3-Dihydroxy-3-methylbutanoate <=> 3-Methyl-2-oxobutanoic acid. (R)-2,3-Dihydroxy-3-methylbutanoate <=> 3-Methyl-2-oxobutanoic acid + H2O (R04441, EC 4.2.1.9). Catalysed by dihydroxy-acid dehydratase: Belba_0425.
5) 3-Methyl-2-oxobutanoic acid <=> L-Valine. L-Valine + 2-Oxoglutarate <=> 3-Methyl-2-oxobutanoic acid + L-Glutamate (R01214, EC 2.6.1.42). Catalysed by branched-chain amino acid aminotransferase: Belba_2423.
6) New starting compound: 2-Oxobutanoate <=> (S)-2-Aceto-2-hydroxybutanoate. Pyruvate + 2-Oxobutanoate <=> (S)-2-Aceto-2-hydroxybutanoate + CO2 (R08648, EC 2.2.1.6). Catalysed by acetolactate synthase I/II/III large subunit: Belba_0424, Belba_3520; acetolactate synthase I/III small subunit: Belba_0423.
7) (S)-2-Aceto-2-hydroxybutanoate <=> (R)-3-Hydroxy-3-methyl-2-oxopentanoate (R05069, EC 1.1.1.86). Catalysed by ketol-acid reductoisomerase: Belba_0422.
8) (R)-3-Hydroxy-3-methyl-2-oxopentanoate => (R)-2,3-Dihydroxy-3-methylpentanoate. (R)-2,3-Dihydroxy-3-methylpentanoate + NADP+ <=> (R)-3-Hydroxy-3-methyl-2-oxopentanoate + NADPH + H+ (R05068, EC 1.1.1.86). Catalysed by ketol-acid reductoisomerase: Belba_0422.
9) (R)-2,3-Dihydroxy-3-methylpentanoate <=> (S)-3-Methyl-2-oxopentanoic acid. (R)-2,3-Dihydroxy-3-methylpentanoate <=> (S)-3-Methyl-2-oxopentanoic acid + H2O (R05070, EC 4.2.1.9). Catalysed by dihydroxy-acid dehydratase: Belba_0425.
10) (S)-3-Methyl-2-oxopentanoic acid <=> L-Isoleucine. L-Isoleucine + 2-Oxoglutarate <=> (S)-3-Methyl-2-oxopentanoic acid + L-Glutamate (R02199, EC 2.6.1.42). Catalysed by branched-chain amino acid aminotransferase: Belba_2423.

Reaction sequence 4:
1) 5-Phospho-alpha-D-ribose 1-diphosphate + L-Glutamine <=> 5-Phosphoribosylamine. 5-Phosphoribosylamine + Diphosphate + L-Glutamate <=> L-Glutamine + 5-Phospho-alpha-D-ribose 1-diphosphate + H2O (R01072, EC 2.4.2.14). Catalysed by amidophosphoribosyltransferase: Belba_3625.
2) 5-Phosphoribosylamine <=> 5'-Phosphoribosylglycinamide. ATP + 5-Phosphoribosylamine + Glycine <=> ADP + Orthophosphate + 5'-Phosphoribosylglycinamide (R04144, EC 6.3.4.13). Catalysed by phosphoribosylamine---glycine ligase: Belba_2034.
3) 5'-Phosphoribosylglycinamide <=> 5'-Phosphoribosyl-N-formylglycinamide. 10-Formyltetrahydrofolate + 5'-Phosphoribosylglycinamide <=> Tetrahydrofolate + 5'-Phosphoribosyl-N-formylglycinamide (R04325, EC 2.1.2.2). Catalysed by phosphoribosylglycinamide formyltransferase 1: Belba_0329.
4) 5'-Phosphoribosyl-N-formylglycinamide <=> 2-(Formamido)-N1-(5'-phosphoribosyl)acetamidine. ATP + 5'-Phosphoribosyl-N-formylglycinamide + L-Glutamine + H2O <=> ADP + Orthophosphate + 2-(Formamido)-N1-(5'-phosphoribosyl)acetamidine + L-Glutamate (R04463, EC 6.3.5.3). Catalysed by phosphoribosylformylglycinamidine synthase: Belba_2305.
5) 2-(Formamido)-N1-(5'-phosphoribosyl)acetamidine <=> Aminoimidazole ribotide. ATP + 2-(Formamido)-N1-(5'-phosphoribosyl)acetamidine <=> ADP + Orthophosphate + Aminoimidazole ribotide (R04208, EC 6.3.3.1). Catalysed by phosphoribosylformylglycinamidine cyclo-ligase: Belba_0904.
6) Aminoimidazole ribotide <=> 5-Carboxyamino-1-(5-phospho-D-ribosyl)imidazole. ATP + Aminoimidazole ribotide + HCO3- <=> ADP + Orthophosphate + 5-Carboxyamino-1-(5-phospho-D-ribosyl)imidazole (R07404, EC 6.3.4.18). Catalysed by 5-(carboxyamino)imidazole ribonucleotide synthase: Belba_0899.
7) 5-Carboxyamino-1-(5-phospho-D-ribosyl)imidazole <=> 1-(5-Phospho-D-ribosyl)-5-amino-4-imidazolecarboxylate (R07405, EC 5.4.99.18). Catalysed by 5-(carboxyamino)imidazole ribonucleotide mutase: Belba_0898.
8) 1-(5-Phospho-D-ribosyl)-5-amino-4-imidazolecarboxylate <=> 1-(5'-Phosphoribosyl)-5-amino-4-(N-succinocarboxamide)-imidazole. ATP + 1-(5-Phospho-D-ribosyl)-5-amino-4-imidazolecarboxylate + L-Aspartate <=> ADP + Orthophosphate + 1-(5'-Phosphoribosyl)-5-amino-4-(N-succinocarboxamide)-imidazole (R04591, EC 6.3.2.6). Catalysed by phosphoribosylaminoimidazole-succinocarboxamide synthase: Belba_3207.
9) 1-(5'-Phosphoribosyl)-5-amino-4-(N-succinocarboxamide)-imidazole <=> 1-(5'-Phosphoribosyl)-5-amino-4-imidazolecarboxamide. 1-(5'-Phosphoribosyl)-5-amino-4-(N-succinocarboxamide)-imidazole <=> Fumarate + 1-(5'-Phosphoribosyl)-5-amino-4-imidazolecarboxamide (R04559, EC 4.3.2.2). Catalysed by adenylosuccinate lyase: Belba_3673.
10) 1-(5'-Phosphoribosyl)-5-amino-4-imidazolecarboxamide <=> 1-(5'-Phosphoribosyl)-5-formamido-4-imidazolecarboxamide. 10-Formyltetrahydrofolate + 1-(5'-Phosphoribosyl)-5-amino-4-imidazolecarboxamide <=> Tetrahydrofolate + 1-(5'-Phosphoribosyl)-5-formamido-4-imidazolecarboxamide (R04560, EC 2.1.2.3). Catalysed by phosphoribosylaminoimidazolecarboxamide formyltransferase / IMP cyclohydrolase: Belba_0328.
11) 1-(5'-Phosphoribosyl)-5-formamido-4-imidazolecarboxamide <=> IMP. IMP + H2O <=> 1-(5'-Phosphoribosyl)-5-formamido-4-imidazolecarboxamide (R01127, EC 3.5.4.10). Catalysed by phosphoribosylaminoimidazolecarboxamide formyltransferase / IMP cyclohydrolase: Belba_0328.

Reaction sequence 5:
1) alpha-D-Glucose <=> alpha-D-Glucose 6-phosphate. ATP + alpha-D-Glucose <=> ADP + alpha-D-Glucose 6-phosphate (R01786, EC 2.7.1.2). Catalysed by glucokinase: Belba_2926, Belba_3254. Alternatively: Polyphosphate + alpha-D-Glucose <=> Polyphosphate + alpha-D-Glucose 6-phosphate (R02189, EC 2.7.1.63). Catalysed by polyphosphate glucokinase: Belba_2874.
2) alpha-D-Glucose 6-phosphate <=> D-Fructose 6-phosphate (R13199, EC 5.3.1.9). Catalysed by glucose-6-phosphate isomerase: Belba_2360.
3) D-Fructose 6-phosphate <=> D-Fructose 1,6-bisphosphate. ATP + D-Fructose 6-phosphate <=> ADP + D-Fructose 1,6-bisphosphate (R00756, EC 2.7.1.11). Catalysed by 6-phosphofructokinase 1: Belba_3340, Belba_3374; ATP-dependent phosphofructokinase / diphosphate-dependent phosphofructokinase: Belba_2616.
4) D-Fructose 1,6-bisphosphate <=> Glycerone phosphate + D-Glyceraldehyde 3-phosphate (R01068, EC 4.1.2.13). Catalysed by fructose-bisphosphate aldolase, class II: Belba_3342.
5) Glycerone phosphate <=> D-Glyceraldehyde 3-phosphate. D-Glyceraldehyde 3-phosphate <=> Glycerone phosphate (R01015, EC 5.3.1.1). Catalysed by triosephosphate isomerase (TIM): Belba_1070.
6) D-Glyceraldehyde 3-phosphate <=> 3-Phospho-D-glyceroyl phosphate. D-Glyceraldehyde 3-phosphate + Orthophosphate + NAD+ <=> 3-Phospho-D-glyceroyl phosphate + NADH + H+ (R01061, EC 1.2.1.12). Catalysed by glyceraldehyde 3-phosphate dehydrogenase (phosphorylating): Belba_2800, Belba_3851.
7) 3-Phospho-D-glyceroyl phosphate <=> 3-Phospho-D-glycerate. ATP + 3-Phospho-D-glycerate <=> ADP + 3-Phospho-D-glyceroyl phosphate (R01512, EC 2.7.2.3). Catalysed by phosphoglycerate kinase: Belba_0373.
8) 3-Phospho-D-glycerate <=> 2-Phospho-D-glycerate. 2-Phospho-D-glycerate <=> 3-Phospho-D-glycerate (R01518, EC 5.4.2.12). Catalysed by 2,3-bisphosphoglycerate-independent phosphoglycerate mutase: Belba_1164.
9) 2-Phospho-D-glycerate <=> Phosphoenolpyruvate. 2-Phospho-D-glycerate <=> Phosphoenolpyruvate + H2O (R00658, EC 4.2.1.11). Catalysed by enolase 1/2/3: Belba_1739.
10) Phosphoenolpyruvate <=> Pyruvate. ATP + Pyruvate <=> ADP + Phosphoenolpyruvate (R00200, EC 2.7.1.40). Catalysed by pyruvate kinase: Belba_3382.

Reaction sequence 6:
1) L-Glutamate <=> L-Glutamyl-tRNA(Glu). tRNA(Glu) + L-Glutamate + ATP <=> L-Glutamyl-tRNA(Glu) + Diphosphate + AMP (R05578, EC 6.1.1.17). Catalysed by glutamyl-tRNA synthetase: Belba_1238, Belba_3092.
2) L-Glutamyl-tRNA(Glu) <=> (S)-4-Amino-5-oxopentanoate. L-Glutamyl-tRNA(Glu) + NADPH + H+ <=> (S)-4-Amino-5-oxopentanoate + tRNA(Glu) + NADP+ (R04109, EC 1.2.1.70). Catalysed by glutamyl-tRNA reductase: Belba_3682.
3) (S)-4-Amino-5-oxopentanoate <=> 5-Aminolevulinate. 5-Aminolevulinate <=> (S)-4-Amino-5-oxopentanoate (R02272, EC 5.4.3.8). Catalysed by glutamate-1-semialdehyde 2,1-aminomutase: Belba_0185.
4) 5-Aminolevulinate <=> Porphobilinogen. 2 5-Aminolevulinate <=> Porphobilinogen + 2 H2O (R00036, EC 4.2.1.24). Catalysed by porphobilinogen synthase: Belba_0225.
5) Porphobilinogen <=> Hydroxymethylbilane. 4 Porphobilinogen + H2O <=> Hydroxymethylbilane + 4 Ammonia (R00084, EC 2.5.1.61). Catalysed by hydroxymethylbilane synthase: Belba_0315.
6) Hydroxymethylbilane <=> Uroporphyrinogen III. Hydroxymethylbilane <=> Uroporphyrinogen III + H2O (R03165, EC 4.2.1.75). Catalysed by uroporphyrinogen-III synthase: Belba_0670.
7) Uroporphyrinogen III <=> Coproporphyrinogen III. Uroporphyrinogen III <=> Coproporphyrinogen III + 4 CO2 (R03197, EC 4.1.1.37). Catalysed by uroporphyrinogen decarboxylase: Belba_0230.
8) Coproporphyrinogen III <=> Protoporphyrinogen IX. Coproporphyrinogen III + Oxygen <=> Protoporphyrinogen IX + 2 CO2 + 2 H2O (R03220, EC 1.3.3.3). Catalysed by coproporphyrinogen III oxidase: Belba_2650. Alternatively: Coproporphyrinogen III + 2 S-Adenosyl-L-methionine <=> Protoporphyrinogen IX + 2 CO2 + 2 L-Methionine + 2 5'-Deoxyadenosine (R06895, EC 1.3.98.3). Catalysed by oxygen-independent coproporphyrinogen III oxidase: Belba_3764.
9) Protoporphyrinogen IX <=> Protoporphyrin. Protoporphyrinogen IX + 3 Acceptor <=> Protoporphyrin + 3 Reduced acceptor (R12605, EC 1.3.99.-). Catalysed by protoporphyrinogen IX oxidase: Belba_0004.
10) Protoporphyrin <=> Heme. Protoporphyrin + Fe2+ <=> Heme + 2 H+ (R00310, EC 4.98.1.1). Catalysed by protoporphyrin/coproporphyrin ferrochelatase: Belba_1399.

Reaction sequence 7:
1) 5-Phospho-alpha-D-ribose 1-diphosphate <=> 1-(5-Phospho-D-ribosyl)-ATP. 1-(5-Phospho-D-ribosyl)-ATP + Diphosphate <=> ATP + 5-Phospho-alpha-D-ribose 1-diphosphate (R01071, EC 2.4.2.17). Catalysed by ATP phosphoribosyltransferase: Belba_2224.
2) 1-(5-Phospho-D-ribosyl)-ATP <=> Phosphoribosyl-AMP. 1-(5-Phospho-D-ribosyl)-ATP + H2O <=> Phosphoribosyl-AMP + Diphosphate (R04035, EC 3.6.1.31). Catalysed by phosphoribosyl-AMP cyclohydrolase / phosphoribosyl-ATP pyrophosphohydrolase: Belba_3398.
3) Phosphoribosyl-AMP <=> 5-(5-Phospho-D-ribosylaminoformimino)-1-(5-phosphoribosyl)-imidazole-4-carboxamide. Phosphoribosyl-AMP + H2O <=> 5-(5-Phospho-D-ribosylaminoformimino)-1-(5-phosphoribosyl)-imidazole-4-carboxamide (R04037, EC 3.5.4.19). Catalysed by phosphoribosyl-AMP cyclohydrolase / phosphoribosyl-ATP pyrophosphohydrolase: Belba_3398.
4) 5-(5-Phospho-D-ribosylaminoformimino)-1-(5-phosphoribosyl)-imidazole-4-carboxamide <=> N-(5'-Phospho-D-1'-ribulosylformimino)-5-amino-1-(5''-phospho-D-ribosyl)-4-imidazolecarboxamide (R04640, EC 5.3.1.16). Catalysed by phosphoribosylformimino-5-aminoimidazole carboxamide ribotide isomerase: Belba_1437, Belba_3400.
5) N-(5'-Phospho-D-1'-ribulosylformimino)-5-amino-1-(5''-phospho-D-ribosyl)-4-imidazolecarboxamide <=> D-erythro-1-(Imidazol-4-yl)glycerol 3-phosphate. N-(5'-Phospho-D-1'-ribulosylformimino)-5-amino-1-(5''-phospho-D-ribosyl)-4-imidazolecarboxamide + L-Glutamine <=> D-erythro-1-(Imidazol-4-yl)glycerol 3-phosphate + 1-(5'-Phosphoribosyl)-5-amino-4-imidazolecarboxamide + L-Glutamate (R04558, EC 4.3.2.10). Catalysed by imidazole glycerol-phosphate synthase subunit HisF: Belba_3399; imidazole glycerol-phosphate synthase subunit HisH: Belba_3401.
6) D-erythro-1-(Imidazol-4-yl)glycerol 3-phosphate <=> 3-(Imidazol-4-yl)-2-oxopropyl phosphate. D-erythro-1-(Imidazol-4-yl)glycerol 3-phosphate <=> 3-(Imidazol-4-yl)-2-oxopropyl phosphate + H2O (R03457, EC 4.2.1.19). Catalysed by imidazoleglycerol-phosphate dehydratase / histidinol-phosphatase: Belba_2221.
7) 3-(Imidazol-4-yl)-2-oxopropyl phosphate <=> L-Histidinol phosphate. L-Histidinol phosphate + 2-Oxoglutarate <=> 3-(Imidazol-4-yl)-2-oxopropyl phosphate + L-Glutamate (R03243, EC 2.6.1.9). Catalysed by histidinol-phosphate aminotransferase: Belba_2222.
8) L-Histidinol phosphate <=> L-Histidinol. L-Histidinol phosphate + H2O <=> L-Histidinol + Orthophosphate (R03013, EC 3.1.3.15). Catalysed by imidazoleglycerol-phosphate dehydratase / histidinol-phosphatase: Belba_2221.
9) L-Histidinol <=> L-Histidinal. L-Histidinol + NAD+ <=> L-Histidinal + NADH + H+ (R03012, EC 1.1.1.23). Catalysed by histidinol dehydrogenase: Belba_2223.
10) L-Histidinal <=> L-Histidine. L-Histidinal + H2O + NAD+ <=> L-Histidine + NADH + H+ (R01163, EC 1.1.1.23). Catalysed by histidinol dehydrogenase: Belba_2223.

Reaction sequence 8:
1) L-Aspartate <=> 4-Phospho-L-aspartate. ATP + L-Aspartate <=> ADP + 4-Phospho-L-aspartate (R00480, EC 2.7.2.4). Catalysed by aspartate kinase: Belba_1151, Belba_1601; bifunctional aspartokinase / homoserine dehydrogenase 1: Belba_1350.
2) 4-Phospho-L-aspartate <=> L-Aspartate 4-semialdehyde. L-Aspartate 4-semialdehyde + Orthophosphate + NADP+ <=> 4-Phospho-L-aspartate + NADPH + H+ (R02291, EC 1.2.1.11). Catalysed by aspartate-semialdehyde dehydrogenase: Belba_0743.
3) L-Aspartate 4-semialdehyde <=> (2S,4S)-4-Hydroxy-2,3,4,5-tetrahydrodipicolinate. L-Aspartate 4-semialdehyde + Pyruvate <=> (2S,4S)-4-Hydroxy-2,3,4,5-tetrahydrodipicolinate + H2O (R10147, EC 4.3.3.7). Catalysed by 4-hydroxy-tetrahydrodipicolinate synthase: Belba_3136.
4) (2S,4S)-4-Hydroxy-2,3,4,5-tetrahydrodipicolinate <=> 2,3,4,5-Tetrahydrodipicolinate. 2,3,4,5-Tetrahydrodipicolinate + NAD+ + H2O <=> (2S,4S)-4-Hydroxy-2,3,4,5-tetrahydrodipicolinate + NADH + H+ (R04198, EC 1.17.1.8). Catalysed by 4-hydroxy-tetrahydrodipicolinate reductase: Belba_3126. Alternatively: 2,3,4,5-Tetrahydrodipicolinate + NADP+ + H2O <=> (2S,4S)-4-Hydroxy-2,3,4,5-tetrahydrodipicolinate + NADPH + H+ (R04199, EC 1.17.1.8). Catalysed by 4-hydroxy-tetrahydrodipicolinate reductase: Belba_3126.
5) 2,3,4,5-Tetrahydrodipicolinate <=> LL-2,6-Diaminoheptanedioate. LL-2,6-Diaminoheptanedioate + 2-Oxoglutarate <=> 2,3,4,5-Tetrahydrodipicolinate + L-Glutamate + H2O (R07613, EC 2.6.1.83). Catalysed by LL-diaminopimelate aminotransferase: Belba_2280.
6) LL-2,6-Diaminoheptanedioate <=> meso-2,6-Diaminoheptanedioate (R02735, EC 5.1.1.7). Catalysed by diaminopimelate epimerase: Belba_0813.
7) meso-2,6-Diaminoheptanedioate <=> L-Lysine. meso-2,6-Diaminoheptanedioate <=> L-Lysine + CO2 (R00451, EC 4.1.1.20). Catalysed by diaminopimelate decarboxylase: Belba_1378.

Reaction sequence 9:
1) ADP <=> dADP. dADP + Thioredoxin disulfide + H2O <=> Thioredoxin + ADP (R02017, EC 1.17.4.1). Catalysed by ribonucleoside-diphosphate reductase alpha chain: Belba_3818; ribonucleoside-diphosphate reductase beta chain: Belba_3819.
2) dADP <=> dATP. ATP + dADP <=> ADP + dATP (R01137, EC 2.7.4.6). Catalysed by nucleoside-diphosphate kinase: Belba_1485.
3) New starting compound: GDP <=> dGDP. dGDP + Thioredoxin disulfide + H2O <=> GDP + Thioredoxin (R02019, EC 1.17.4.1). Catalysed by ribonucleoside-diphosphate reductase alpha chain: Belba_3818; ribonucleoside-diphosphate reductase beta chain: Belba_3819.
4) dGDP <=> dGTP. ATP + dGDP <=> ADP + dGTP (R01857, EC 2.7.4.6). Catalysed by nucleoside-diphosphate kinase: Belba_1485.

This pathway is Metabolic pathways - Belliella baltica.
KEGG pathway bbd01100
Class: Pathway map
